Nitrogen metabolism in Escherichia coli KTE168
Subsystem of AGORA2 Escherichia coli KTE168, a genome-scale metabolic model of Escherichia coli KTE168, version 2.01. It holds 4 reactions and 4 genes.

1. NADH:hydroxylamine oxidoreductase
   H2O + NAD+ + Ammonium <=> 2 H+ + Hydroxylamine + NADH  (cytosol)
   Genes: WKO_RS18640 or WP_000458845.1

2. nitric oxide dioxygenase, EC 1.14.12.17
   NADH + 2 Nitric oxide + 2 O2 => H+ + NAD+ + 2 Nitrate  (cytosol)
   Genes: 1169399.3.2755_88.peg

3. nitric oxide dioxygenase, EC 1.14.12.17
   NADPH + 2 Nitric oxide + 2 O2 => H+ + NADP+ + 2 Nitrate  (cytosol)
   Genes: 1169399.3.2755_88.peg

4. Ureidoglycolate hydrolase, EC 3.5.3.19
   H2O + 2 H+ + (-)-Ureidoglycolate => CO2 + glyoxylate + 2 Ammonium  (cytosol)
   Genes: WKO_RS20745

Genes: WKO_RS18640, WP_000458845.1, 1169399.3.2755_88.peg, WKO_RS20745